One subsystem of Path2Models BMID000000140382, a genome-scale metabolic model of Leptospira biflexa serovar Patoc (strain Patoc 1 / ATCC 23582 / Paris): 25 reactions and 12 genes.
The model assigns no subsystems; reactions are grouped by the KEGG pathway of their KEGG reaction, so a group may be only a fragment of its pathway. Arrows are two-way because the pipeline did not curate directions.

1. R07765, EC 1.3.1.93
   H(+) + NADH(2-) + (2E)-Octadecenoyl-[acp] <=> Octadecanoyl-[acyl-carrier protein] + NAD(+)  (intracellular)
   Genes: LEPBI_I1195

2. Acyl-[acyl-carrier-protein],hydrogen-donor:oxygen oxidoreductase, EC 1.14.19.2
   Oleoyl-[acyl-carrier protein] + 2 H2O + an oxidized electron acceptor <=> Octadecanoyl-[acyl-carrier protein] + AH2 + dioxygen  (intracellular)
   Genes: LEPBI_I0188 or LEPBI_I2902

3. Hexadecanoyl-[acyl-carrier protein]:malonyl-CoA C-acyltransferase(decarboxylating, oxoacyl- and enoyl-reducing), EC 1.3.1.9, 2.3.1.86
   H(+) + NADH(2-) + trans-Hexadec-2-enoyl-[acp] <=> NAD(+) + palmitoyl-[acyl-carrier protein]  (intracellular)
   Genes: LEPBI_I1195

4. Hexadecanoyl-[acyl-carrier protein:malonyl-CoA C-acyltransferase(decarboxylating, oxoacyl- and enoyl-reducing and thioester-hydrolysing), EC 1.3.1.10, 2.3.1.85
   H(+) + trans-Hexadec-2-enoyl-[acp] + NADPH <=> NADP(+) + palmitoyl-[acyl-carrier protein]  (intracellular)
   Genes: LEPBI_I1195

5. R07763, EC 1.1.1.100
   H(+) + 3-Oxostearoyl-[acp] + NADPH <=> 3-Hydroxyoctadecanoyl-[acp] + NADP(+)  (intracellular)
   Genes: LEPBI_I0016 or LEPBI_I0050 or LEPBI_I1980 or LEPBI_I2590 or LEPBI_II0198

6. (3R)-3-Hydroxypalmitoyl-[acyl-carrier-protein]:NADP+ oxidoreductase, EC 1.1.1.100, 2.3.1.85, 2.3.1.86
   H(+) + 3-oxopalmitoyl-[acyl-carrier protein] + NADPH <=> (3R)-3-Hydroxypalmitoyl-[acyl-carrier protein] + NADP(+)  (intracellular)
   Genes: LEPBI_I0016 or LEPBI_I0050 or LEPBI_I1980 or LEPBI_I2590 or LEPBI_II0198

7. (3R)-3-Hydroxytetradecanoyl-[acyl-carrier-protein]:NADP+ oxidoreductase, EC 1.1.1.100, 2.3.1.85, 2.3.1.86
   H(+) + 3-Oxotetradecanoyl-[acp] + NADPH <=> (3R)-3-Hydroxytetradecanoyl-[acyl-carrier protein] + NADP(+)  (intracellular)
   Genes: LEPBI_I0016 or LEPBI_I0050 or LEPBI_I1980 or LEPBI_I2590 or LEPBI_II0198

8. (3R)-3-Hydroxydodecanoyl-[acyl-carrier-protein]:NADP+ oxidoreductase, EC 1.1.1.100, 2.3.1.85, 2.3.1.86
   H(+) + 3-Oxododecanoyl-[acp] + NADPH <=> (R)-3-Hydroxydodecanoyl-[acp] + NADP(+)  (intracellular)
   Genes: LEPBI_I0016 or LEPBI_I0050 or LEPBI_I1980 or LEPBI_I2590 or LEPBI_II0198

9. (3R)-3-Hydroxydecanoyl-[acyl-carrier-protein]:NADP+ oxidoreductase, EC 1.1.1.100, 2.3.1.85, 2.3.1.86
   H(+) + 3-Oxodecanoyl-[acp] + NADPH <=> (3R)-3-Hydroxydecanoyl-[acyl-carrier protein] + NADP(+)  (intracellular)
   Genes: LEPBI_I0016 or LEPBI_I0050 or LEPBI_I1980 or LEPBI_I2590 or LEPBI_II0198

10. (3R)-3-Hydroxyoctanoyl-[acyl-carrier-protein]:NADP+ oxidoreductase, EC 1.1.1.100, 2.3.1.85, 2.3.1.86
   H(+) + 3-Oxooctanoyl-[acp] + NADPH <=> (3R)-3-Hydroxyoctanoyl-[acyl-carrier protein] + NADP(+)  (intracellular)
   Genes: LEPBI_I0016 or LEPBI_I0050 or LEPBI_I1980 or LEPBI_I2590 or LEPBI_II0198

11. (3R)-3-Hydroxyhexanoyl-[acyl-carrier-protein]:NADP+ oxidoreductase, EC 1.1.1.100, 2.3.1.85, 2.3.1.86
   H(+) + 3-Oxohexanoyl-[acp] + NADPH <=> (R)-3-Hydroxyhexanoyl-[acp] + NADP(+)  (intracellular)
   Genes: LEPBI_I0016 or LEPBI_I0050 or LEPBI_I1980 or LEPBI_I2590 or LEPBI_II0198

12. (3R)-3-Hydroxybutanoyl-[acyl-carrier protein]:NADP+ oxidoreductase, EC 1.1.1.100, 2.3.1.85, 2.3.1.86
   H(+) + acetoacetyl-[acyl-carrier protein] + NADPH <=> NADP(+) + (3R)-3-Hydroxybutanoyl-[acyl-carrier protein]  (intracellular)
   Genes: LEPBI_I0016 or LEPBI_I0050 or LEPBI_I1980 or LEPBI_I2590 or LEPBI_II0198

13. Tetradecanoyl-[acyl-carrier protein]:malonyl-CoA C-acyltransferase(decarboxylating, oxoacyl- and enoyl-reducing and thioester-hydrolysing), EC 1.3.1.10, 2.3.1.85
   H(+) + trans-Tetradec-2-enoyl-[acp] + NADPH <=> NADP(+) + myristoyl-[acyl-carrier protein]  (intracellular)
   Genes: LEPBI_I1195

14. Tetradecanoyl-[acyl-carrier protein]:malonyl-CoA C-acyltransferase(decarboxylating, oxoacyl- and enoyl-reducing), EC 1.3.1.9, 2.3.1.86
   H(+) + NADH(2-) + trans-Tetradec-2-enoyl-[acp] <=> myristoyl-[acyl-carrier protein] + NAD(+)  (intracellular)
   Genes: LEPBI_I1195

15. Dodecanoyl-[acyl-carrier protein]:malonyl-CoA C-acyltransferase(decarboxylating, oxoacyl- and enoyl-reducing), EC 1.3.1.9, 2.3.1.86
   H(+) + NADH(2-) + trans-Dodec-2-enoyl-[acp] <=> a dodecanoyl-[acp] + NAD(+)  (intracellular)
   Genes: LEPBI_I1195

16. Dodecanoyl-[acyl-carrier protein]: malonyl-CoA C-acyltransferase(decarboxylating, oxoacyl- and enoyl-reducing and thioester-hydrolysing), EC 1.3.1.10, 2.3.1.85
   H(+) + trans-Dodec-2-enoyl-[acp] + NADPH <=> NADP(+) + a dodecanoyl-[acp]  (intracellular)
   Genes: LEPBI_I1195

17. Decanoyl-[acyl-carrier protein]:malonyl-CoA C-acyltransferase(decarboxylating, oxoacyl- and enoyl-reducing and thioester-hydrolysing), EC 1.3.1.10, 2.3.1.85
   H(+) + trans-Dec-2-enoyl-[acp] + NADPH <=> decanoyl-[acyl-carrier protein] + NADP(+)  (intracellular)
   Genes: LEPBI_I1195

18. Decanoyl-[acyl-carrier protein]:malonyl-CoA C-acyltransferase(decarboxylating, oxoacyl- and enoyl-reducing), EC 1.3.1.9, 2.3.1.86
   H(+) + NADH(2-) + trans-Dec-2-enoyl-[acp] <=> decanoyl-[acyl-carrier protein] + NAD(+)  (intracellular)
   Genes: LEPBI_I1195

19. Octanoyl-[acyl-carrier protein]:malonyl-CoA C-acyltransferase(decarboxylating, oxoacyl- and enoyl-reducing), EC 1.3.1.9, 2.3.1.86
   H(+) + NADH(2-) + trans-Oct-2-enoyl-[acp] <=> NAD(+) + octanoyl-[acyl-carrier protein]  (intracellular)
   Genes: LEPBI_I1195

20. Hexanoyl-[acyl-carrier protein]:malonyl-CoA C-acyltransferase(decarboxylating, oxoacyl- and enoyl-reducing), EC 1.3.1.9, 2.3.1.86
   H(+) + NADH(2-) + trans-Hex-2-enoyl-[acp] <=> Hexanoyl-[acp] + NAD(+)  (intracellular)
   Genes: LEPBI_I1195

21. Hexanoyl-[acyl-carrier protein]:oxoacyl- and enoyl-reducing and thioester-hydrolysing), EC 1.3.1.10, 2.3.1.85
   H(+) + trans-Hex-2-enoyl-[acp] + NADPH <=> Hexanoyl-[acp] + NADP(+)  (intracellular)
   Genes: LEPBI_I1195

22. Octanoyl-[acyl-carrier protein]:malonyl-CoA C-acyltransferase(decarboxylating, oxoacyl- and enoyl-reducing and thioester-hydrolysing), EC 1.3.1.10, 2.3.1.85
   H(+) + trans-Oct-2-enoyl-[acp] + NADPH <=> NADP(+) + octanoyl-[acyl-carrier protein]  (intracellular)
   Genes: LEPBI_I1195

23. Butyryl-[acyl-carrier protein]:malonyl-CoA C-acyltransferase(decarboxylating, oxoacyl- and enoyl-reducing and thioester-hydrolysing), EC 1.3.1.10
   H(+) + But-2-enoyl-[acyl-carrier protein] + NADPH <=> Butyryl-[acp] + NADP(+)  (intracellular)
   Genes: LEPBI_I1195

24. Butyryl-[acyl-carrier protein]:malonyl-CoA C-acyltransferase(decarboxylating, oxoacyl- and enoyl-reducing), EC 1.3.1.9, 2.3.1.86
   H(+) + NADH(2-) + But-2-enoyl-[acyl-carrier protein] <=> Butyryl-[acp] + NAD(+)  (intracellular)
   Genes: LEPBI_I1195

25. Palmitate:CoA ligase (AMP-forming), EC 6.2.1.12, 6.2.1.3
   diphosphate(3-) + AMP + palmitoyl-CoA <=> palmitate + CoA + ATP  (intracellular)
   Genes: LEPBI_I0107 or LEPBI_I0337 or LEPBI_I1640 or LEPBI_I1879

Subsystem: Fatty acid biosynthesis